A KEGG organism pathway
Organism: Methylobacterium sp. DM1 (Prokaryotes > Bacteria > Alphaproteobacteria > Methylobacterium)
Projected from a reference pathway through KEGG orthologs, so not all of it need apply to this organism.
Only part of this genome's gene assignments is listed here.

[Genes]
* C0214_14945: diacylglycerol kinase [K00287; EC 1.5.1.3]
* C0214_09835: methionine synthase [K00548; EC 2.1.1.13]
* C0214_14950: thymidylate synthase [K00560; EC 2.1.1.45]
* glyA (C0214_17600): serine hydroxymethyltransferase [K00600; EC 2.1.2.1]
* C0214_13250: 5-formyltetrahydrofolate cyclo-ligase [K01934; EC 6.3.3.2]

Name of this pathway: Folate transport and metabolism - Methylobacterium sp. DM1
KEGG pathway metd04981
Class: Organismal Systems > Digestive system
